One subsystem of 1055527.3 (emmamglass/PATHGENN), a genome-scale metabolic model of Helicobacter pylori ELS37: 7 reactions and 8 genes.
The model file names no subsystems; reactions are grouped by the subsystem or pathway that their identifiers have in BiGG, VMH, KEGG or MetaCyc, so a group may be only a fragment of its pathway.
Gene identifiers with a prefix, such as hpe:HPELS_05270, appear to be sequence matches in KEGG and can belong to other species.

reaction | equation | compartment | EC | gene rule | PMID
2-phenylacetamide amidohydrolase | 2-Phenylacetamide + H2O + H+ ⇌ PACT + NH3 | cytosol | 3.5.1.4 | hpe:HPELS_05270 or vei:Veis_0353 | -
Phenylacetate-Coa Ligase | ATP + CoA + PACT → Phenylacetyl-CoA + PPi + AMP + 2 H+ | cytosol | 6.2.1.30 | dwd:DSCW_47150 | -
D-phenylalanine:(acceptor) oxidoreductase (deaminating) | D-Phenylalanine + H2O + A ⇌ NH3 + Phenylpyruvate + AH2 | cytosol | 1.4.99.1 | hpe:HPELS_01790 | -
Phenylalanine Transaminase | L-Glutamate + Phenylpyruvate ⇌ 2-Oxoglutarate + L-Phenylalanine | cytosol | 2.6.1.1, 2.6.1.5, 2.6.1.57 | hpe:HPELS_03175 or mdv:C5Q96_00430 | -
2-hydroxy-6-ketononotrienedioate hydrolase | 2-Hydroxy-6-ketononatrienedioate + H2O → Oxopent-4-enoate + H+ + Fumarate | cytosol | 3.7.1.-, 3.7.1.14 | crx:CRECT_1183 | -
2-oxopent-4-enoate hydratase | Oxopent-4-enoate + H2O ⇌ 4-Hydroxy-2-oxovalerate | cytosol | 4.2.1.80 | ebw:BWG_0239 | -
2-Hydroxy-6-Oxonona-2,4-Diene-1,9-Dioate Succinylhydrolase | 2-Hydroxy-6-oxonona-2,4-diene-1,9-dioate + H2O → Succinate + H+ + Oxopent-4-enoate | cytosol | 3.7.1.-, 3.7.1.14 | crx:CRECT_1183 | -

Genes: hpe:HPELS_05270, vei:Veis_0353, dwd:DSCW_47150, hpe:HPELS_01790, hpe:HPELS_03175, mdv:C5Q96_00430, crx:CRECT_1183, ebw:BWG_0239

Subsystem: Phenylalanine metabolism